A KEGG organism pathway
Organism: Micromonospora sp. B006 (Prokaryotes > Bacteria > Actinomycetota > Micromonospora)
The steps and any description are KEGG's general ones. This genome's genes are matched to them by orthology.

Genes:
MicB006_0495: Ku domain protein [K10979]
MicB006_1175: ATP-dependent DNA ligase LigD [K01971; EC 6.5.1.1]
MicB006_0496: ATP-dependent DNA ligase LigD [K01971; EC 6.5.1.1]
MicB006_0497: ATP-dependent DNA ligase LigD [K01971; EC 6.5.1.1]
MicB006_4188: ATP-dependent DNA ligase [K01971; EC 6.5.1.1]

Name of this pathway: Non-homologous end-joining - Micromonospora sp. B006
KEGG pathway micb03450
Class: Genetic Information Processing > Replication and repair

Nonhomologous end joining (NHEJ) eliminates DNA double-strand breaks (DSBs) by direct ligation. NHEJ involves binding of the KU heterodimer to double-stranded DNA ends, recruitment of DNA-PKcs (MRX complex in yeast), processing of ends, and recruitment of the DNA ligase IV (LIG4)-XRCC4 complex, which brings about ligation. A recent study shows that bacteria accomplish NHEJ using just two proteins (Ku and DNA ligase), whereas eukaryotes require many factors. NHEJ repairs DSBs at all stages of the cell cycle, bringing about the ligation of two DNA DSBs without the need for sequence homology, and so is error-prone.
